Vitamin B12 Metabolism in Klebsiella pneumoniae strain KP12782
Subsystem of iYL1228 strain model KP12782, a genome-scale metabolic model of Klebsiella pneumoniae strain KP12782. It holds 14 reactions and 13 genes.

- Reduced FMN + H2O + O2 => 5,6-Dimethylbenzimidazole + 1,2-Dioxopropanoic acid + D-Erythrose 4-phosphate + Urea CH4N2O in the cytosol. Cobalamin biosynthesis, no gene assigned.
- Co2+ + Dihydrosirohydrochlorin => Cobalt-precorrin-2 + 3 H+ in the cytosol. Sirohydrochlorin cobaltochelatase (EC 4.99.1.3), encoded by cbiK [KPN_03190].
- S-Adenosyl-L-methionine + Cobalt-precorrin-2 => S-Adenosyl-L-homocysteine + Cobalt-precorrin 3 + H+ in the cytosol. Precorrin-2 C20-methyltransferase (EC 2.1.1.151), encoded by cbiL [KPN_03189].
- S-Adenosyl-L-methionine + Cobalt-precorrin 3 => S-Adenosyl-L-homocysteine + Cobalt-precorrin 4 in the cytosol. Precorrin-3B C17-methyltransferase (EC 2.1.1.131), encoded by cbiH [KPN_03192].
- S-Adenosyl-L-methionine + Cobalt-precorrin 4 => S-Adenosyl-L-homocysteine + Cobalt-precorrin 5 + H+ in the cytosol. Precorrin-4 C11-methyltransferase (EC 2.1.1.133), encoded by cbiF [KPN_03194].
- S-Adenosyl-L-methionine + Cobalt-precorrin 5 + H2O => Acetaldehyde + S-Adenosyl-L-homocysteine + Cobalt-precorrin 6 + H+ in the cytosol. Precorrin-5 C1-methyltransferase (EC 2.1.1.-), encoded by cbiG [KPN_03193] and cbiD [KPN_03197].
- Cobalt-precorrin 6 + H+ + NADPH => Cobalt-dihydro-precorrin 6 + NADP+ in the cytosol. Precorrin-6A reductase (EC 1.3.1.54), encoded by cbiJ [KPN_03191].
- 2 S-Adenosyl-L-methionine + Cobalt-dihydro-precorrin 6 => 2 S-Adenosyl-L-homocysteine + CO2 + Cobalt-precorrin 8 + H+ in the cytosol. Precorrin-6Y C5,15-methyltransferase (decarboxylating) (EC 2.1.1.132), encoded by cbiE [KPN_03196] and cbiT [KPN_03195].
- Cobalt-precorrin 8 <=> Cobyrinate in the cytosol. Precorrin-8X methylmutase (EC 5.4.99.60), encoded by cbiC [KPN_03198].
- 2 ATP C10H12N5O13P3 + Cobyrinate + 2 L-Glutamine + H2O => 2 ADP C10H12N5O10P2 + Cob(II)yrinate a,c diamide + 2 L-Glutamate + H+ + Diphosphate in the cytosol. Cob(II)yrinate a,c-diamide synthase (glutamine-hydrolysing), no gene assigned.
- 2 Cob(II)yrinate a,c diamide + Reduced FMN => 2 Cob(I)yrinate a,c diamide + FMN C17H19N4O9P + 2 H+ in the cytosol. Cob(II)yrinic acid a,c-diamide reductase (fmn-dependent) (EC 1.16.8.1), no gene assigned.
- ATP C10H12N5O13P3 + Cob(I)yrinate a,c diamide + H+ => Adenosyl cobyrinate diamide + Inorganic triphosphate in the cytosol. Cob(I)yrinic acid a,c-diamide adenosyltransferase (EC 2.5.1.17), encoded by btuR [KPN_01266].
- Adenosyl cobyrinate diamide + 4 ATP C10H12N5O13P3 + 4 L-Glutamine + 4 H2O => Adenosyl-cobyric acid + 4 ADP C10H12N5O10P2 + 4 L-Glutamate + 4 H+ + 4 Phosphate in the cytosol. Adenosylcobyric acid synthase (glutamine-hydrolysing) (EC 6.3.5.10), encoded by cbiP [KPN_03184].
- Adenosyl-cobyric acid + 1-Aminopropan-2-ol + ATP C10H12N5O13P3 => Adenosyl cobinamide + ADP C10H12N5O10P2 + H+ + Phosphate in the cytosol. Adenosylcobinamide-phosphate synthase (EC 6.3.1.10), encoded by cibB [KPN_03199].